Terpenoid backbone biosynthesis in Acidaminococcus intestini
Subsystem of Acidaminococcus intestini RyC MR95 (petemeng/metagenomics-best-practices), a genome-scale metabolic model of Acidaminococcus intestini. It holds 6 reactions and 3 genes.
The model file names no subsystems; reactions are grouped by the subsystem or pathway that their identifiers have in BiGG, VMH, KEGG or MetaCyc, so a group may be only a fragment of its pathway.

reaction | equation | compartment | EC | gene rule | PMID
DMPPS2r: 4-hydroxy-3-methylbut-2-enyl diphosphate reductase (NADP), reversible | 1-hydroxy-2-methyl-2-(E)-butenyl 4-diphosphate + H+ + NADPH ⇌ Dimethylallyl diphosphate + H2O + NADP+ | cytosol | 1.17.1.2 | - | -
DXPRIr: 1-deoxy-D-xylulose reductoisomerase, reversible | 1-deoxy-D-xylulose 5-phosphate + H+ + NADPH ⇌ 2-C-methyl-D-erythritol 4-phosphate + NADP+ | cytosol | 1.1.1.267 | 568816.8.peg.1588 | -
GGTT: geranylgeranyltranstransferase | 2-trans,6-trans,10-trans-geranylgeranyl diphosphate(3-) + Isopentenyl diphosphate → all-trans-Pentaprenyl diphosphate + Diphosphate | cytosol | 2.5.1.81 | 568816.8.peg.196 | -
PPTT: trans-pentaprenyltranstransferase | Isopentenyl diphosphate + all-trans-Pentaprenyl diphosphate → all-trans-Hexaprenyl diphosphate + Diphosphate | cytosol | 2.5.1.90 | 568816.8.peg.196 | -
HETT: all-trans-Heptaprenyltransferase | all-trans-Heptaprenyl diphosphate + Isopentenyl diphosphate → all-trans-Octaprenyl diphosphate + Diphosphate | cytosol | 2.5.1.90 | - | -
HMGL: Hydroxymethylglutaryl-CoA lyase | Hydroxymethylglutaryl-CoA → Acetoacetate + Acetyl-CoA | cytosol | 4.1.3.4 | 568816.8.peg.31 | -